Oxidative phosphorylation in Saccharomyces cerevisiae S288C
Subsystem of Model Exported from COBRA Toolbox (hongzhonglu/yeast_GEM_multi_omics_analysis), a genome-scale metabolic model of Saccharomyces cerevisiae S288C. It holds 10 reactions and 55 genes.

1. ATP synthase
   ADP + 3 H+ + phosphate → ATP + 2 H+ + H2O  (cytoplasm)
   Genes: ATP8 and ATP6 and OLI1 and ATP1 and ATP3 and ATP16 and ATP5 and ATP17 and ATP2 and ATP7 and ATP14 and ATP18 and ATP4 and ATP15 and TIM11 and ATP20 and ATP19

2. inorganic diphosphatase
   diphosphate + H2O → H+ + 2 phosphate  (cytoplasm)
   Genes: IPP1

3. inorganic diphosphatase
   diphosphate + H2O → H+ + 2 phosphate  (cytoplasm)
   Genes: PPA2

4. NADH dehydrogenase, cytosolic/mitochondrial
   H+ + NADH + ubiquinone-6 → NAD + ubiquinol-6  (cytoplasm)
   Genes: NDE2 or NDE1

5. NADH:ubiquinone oxidoreductase
   H+ + NADH + ubiquinone-6 → NAD + ubiquinol-6  (cytoplasm)
   Genes: NDI1

6. polyphosphate polymerase, c
   2 ATP + H2O → 2 ADP + H+ + polyphosphate  (cytoplasm)
   Genes: VTC4
   Note: Volatile esters and polyphosphate curation (PR #337)

7. polyphosphate phosphohydrolase, m
   H2O + polyphosphate ⇌ H+ + 2 phosphate  (cytoplasm)
   Genes: PPX1 or PPN1
   Note: Volatile esters and polyphosphate curation (PR #337)

8. ferrocytochrome-c:oxygen oxidoreductase
   ferrocytochrome c + 1.266 H+ + 0.25 oxygen → ferricytochrome c + 0.633 H+ + 0.5 H2O  (cytoplasm)
   Genes: (COX1 and COX2 and COX3 and COX9 and CYC7 and COX4 and COX13 and COX6 and COX5B and COX12 and COX8 and COX7) or (COX1 and COX2 and COX3 and COX9 and CYC7 and COX4 and COX13 and COX6 and COX12 and COX8 and COX7 and COX5A) or (COX1 and COX2 and COX3 and COX9 and COX4 and COX13 and COX6 and COX5B and CYC1 and COX12 and COX8 and COX7) or (COX1 and COX2 and COX3 and COX9 and COX4 and COX13 and COX6 and CYC1 and COX12 and COX8 and COX7 and COX5A) or (COX1 and COX2 and COX3 and COX9 and COX23 and COX20 and COX18 and COX16 and COX11 and COX19)
   Note: MetaNetX ID curated (PR #220)

9. ubiquinol:ferricytochrome c reductase
   2 ferricytochrome c + 1.266 H+ + ubiquinol-6 → 2 ferrocytochrome c + 2.532 H+ + ubiquinone-6  (cytoplasm)
   Genes: (COB and COR1 and QCR7 and RIP1 and CYC7 and QCR6 and QCR9 and QCR10 and QCR8 and CYT1 and QCR2) or (COB and COR1 and QCR7 and RIP1 and QCR6 and QCR9 and QCR10 and QCR8 and CYC1 and CYT1 and QCR2)

10. thiosulfate:ferricytochrome-c oxidoreductase
   2 ferricytochrome c + 2 thiosulfate ⇌ 2 ferrocytochrome c + tetrathionate  (cytoplasm)
   Note: added after the Biolog update (PR #149); R00029;tetrathionate_S Source | MetaNetX ID curated (PR #220) | KEGG ID curated (PR #220) | model.S(2597,3743) curated (PR #222) | model.S(2598,3743) curated (PR #222)